Rectum.out.p_ctg.gfa.seq.fa.len.circular.fa.058 (ParkinsonLab/ChickenGIT_modeling): sedoheptulose bisphosphate bypass
Organism: an organism or community that the file does not name
4 reactions and 1 gene.

1. D-fructose-1,6-bisphosphate D-glyceraldehyde-3-phosphate-lyase (glycerone-phosphate-forming) (rxn00786_c0), EC 4.1.2.13, 4.1.2.7
   D-fructose-1,6-bisphosphate ⇌ Glycerone-phosphate + Glyceraldehyde3-phosphate  (cytosol)
   Genes: Rectum_out_p_ctg_gfa_seq_fa_len_circular_643354_644289

2. Sedoheptulose 1,7-bisphosphate D-glyceraldehyde-3-phosphate-lyase (rxn01334_c0), EC 4.1.2.13, 4.1.2.7
   Sedoheptulose 1,7-bisphosphate ⇌ Glycerone-phosphate + D-Erythrose4-phosphate  (cytosol)
   Genes: Rectum_out_p_ctg_gfa_seq_fa_len_circular_643354_644289

3. D-Fructose 1-phosphate D-glyceraldehyde-3-phosphate-lyase (rxn01870_c0), EC 4.1.2.13, 4.1.2.7
   D-fructose-1-phosphate ⇌ Glycerone-phosphate + D-Glyceraldehyde  (cytosol)
   Genes: Rectum_out_p_ctg_gfa_seq_fa_len_circular_643354_644289

4. beta-D-fructose-1,6-bisphosphate D-glyceraldehyde-3-phosphate-lyase (glycerone-phosphate-forming) (rxn15116_c0), EC 4.1.2.13, 4.1.2.7
   1,6-di-O-phosphonato-beta-D-fructofuranose ⇌ Glycerone-phosphate + Glyceraldehyde3-phosphate  (cytosol)
   Genes: Rectum_out_p_ctg_gfa_seq_fa_len_circular_643354_644289